AGORA2 Bacillus cereus BAG1X1 2: Zeatin biosynthesis
Organism: Bacillus cereus BAG1X1 2
4 reactions and 5 genes.

1. 2-Isopentenyl-diphosphate:ATP delta2-isopentenyltransferase
   ATP + Dimethylallyl diphosphate + proton <=> Isopentenyladenosine-5-triphosphate + Diphosphate  (cytosol)
   Genes: ICE_RS23750 or WP_002094216.1

2. O-Acetyl-L-serine acetate-lyase (adding N6-substituted adenine)
   O-Acetyl-L-serine + trans-Zeatin <=> Acetate + proton + Lupinate  (cytosol)
   Genes: WP_000819174.1 or WP_000168213.1

3. 2-Isopentenyl-diphosphate:ADP delta2-isopentenyltransferase
   ADP + Dimethylallyl diphosphate + proton <=> Isopnetenyladenosine-5-diphosphate + Diphosphate  (cytosol)
   Genes: ICE_RS23750 or WP_002094216.1

4. Thiazole tautomerase (TenI)
   2-[(2R,5Z)-2-Carboxy-4-methylthiazol-5(2H)-ylidene]ethyl phosphate <=> 4-Methyl-5-[2-(phosphonooxy)ethyl]-1,3-thiazole-2-carboxylate  (cytosol)
   Genes: 1053171.3.10_3.peg